Glycine, serine, alanine, and threonine metabolism in Vibrio parahaemolyticus BB22OP
Subsystem of AGORA2 Vibrio parahaemolyticus BB22OP, a genome-scale metabolic model of Vibrio parahaemolyticus BB22OP, version 2.01. It holds 27 reactions and 49 genes.

reaction | equation | compartment | EC | gene rule | PMID
O3-acetyl-L-serine:pyrazole 1-(2-amino-2-carboxyethyl)transferase | O-Acetyl-L-serine + Pyrazole <-> Acetate + beta-Pyrazol-1-ylalanine + H+ | cytosol | - | WP_015296358.1 | -
aspartate kinase, irreversible | L-aspartate + ATP -> 4-Phospho-L-aspartate + ADP | cytosol | - | 1211705.3.2412.peg or 1211705.3.2578.peg or 1211705.3.2667.peg or 1211705.3.473.peg | -
aspartate-semialdehyde dehydrogenase | L-Aspartate 4-semialdehyde + NADP+ + phosphate <-> 4-Phospho-L-aspartate + H+ + NADPH | cytosol | 1.2.1.11 | 1211705.3.1992_2.peg or 1211705.3.2045_2.peg | -
choline dehydrogenase | Choline + NAD+ -> betaine aldehyde + H+ + NADH | cytosol | 1.1.1.-, 1.1.1.1 | (WP_015313364.1 or VPBB_RS20335) or (VPBB_RS17805 or WP_015296686.1 or WP_015313037.1 or WP_015296573.1 or VPBB_RS09930 or VPBB_RS06805 or WP_015296031.1) | -
betaine-aldehyde dehydrogenase | betaine aldehyde + H2O + NAD+ -> glycine betaine + 2 H+ + NADH | cytosol | 1.2.1.8 | VPBB_RS20340 | -
betaine-aldehyde dehydrogenase | betaine aldehyde + H2O + NADP+ -> glycine betaine + 2 H+ + NADPH | cytosol | 1.2.1.8 | VPBB_RS20340 | -
homoserine dehydrogenase (NADH) | L-homoserine + NAD+ <-> L-Aspartate 4-semialdehyde + H+ + NADH | cytosol | 1.1.1.3 | 1211705.3.2667_1.peg or 1211705.3.473_1.peg | -
homoserine dehydrogenase (NADPH) | L-homoserine + NADP+ <-> L-Aspartate 4-semialdehyde + H+ + NADPH | cytosol | 1.1.1.3 | 1211705.3.2667.peg or 1211705.3.473.peg | -
homoserine kinase | ATP + L-homoserine -> ADP + H+ + O-phosphonato-L-homoserine(2-) | cytosol | 2.7.1.39 | 1211705.3.1731_6.peg or 1211705.3.474_6.peg | -
Threonine Synthase | H2O + O-phosphonato-L-homoserine(2-) -> phosphate + L-threonine | cytosol | 4.2.3.1 | 1211705.3.475.peg | -
Threonine aldolase | L-threonine -> Acetaldehyde + Glycine | cytosol | - | 1211705.3.3749.peg or 1211705.3.3937.peg | -
glycine-cleavage complex | Glycine + H+ + Lipoylprotein -> S-Aminomethyldihydrolipoylprotein + CO2 | cytosol | 1.4.4.2 | VPBB_RS18975 | -
glycine cleavage complex | S-Aminomethyldihydrolipoylprotein + 5,6,7,8-Tetrahydrofolate -> Dihydrolipolprotein + 5,10-Methylenetetrahydrofolate + Ammonium | cytosol | 2.1.2.10 | (VPBB_RS18980 and VPBB_RS18995) or (WP_015297128.1 or VPBB_RS10660) | -
glycine-cleavage complex | Dihydrolipolprotein + NAD+ -> H+ + Lipoylprotein + NADH | cytosol | 1.8.1.4 | (VPBB_RS18975 and VPBB_RS18980) or unknown genes and VPBB_RS18980) | -
glycine C-acetyltransferase | Acetyl-CoA + Glycine <-> L-2-amino-3-oxobutanoic acid + CoA | cytosol | 2.3.1.29 | 1211705.3.4407_4.peg | -
L-threonine dehydrogenase | NAD+ + L-threonine -> L-2-amino-3-oxobutanoic acid + H+ + NADH | cytosol | 1.1.1.103 | 1211705.3.4406.peg | -
L-Threonine Deaminase | L-threonine -> 2-Oxobutanoate + Ammonium | cytosol | 4.3.1.19 | 1211705.3.2965_3.peg | -
O-carbamoyl-L-serine ammonia-lyase (decarboxylating; pyruvate-forming) | H2O + H+ + O-Carbamoyl-L-serine <-> CO2 + 2 Ammonium + Pyruvate | cytosol | - | WP_029826318.1 or WP_005483216.1 | -
serine-pyruvate aminotransferase | Pyruvate + L-serine <-> L-alanine + 3-hydroxypyruvate | cytosol | 2.6.1.51 | (WP_015297341.1 or VPBB_RS12985) and VPBB_RS12985 | -
glycerate dehydrogenase | H+ + 3-hydroxypyruvate + NADH <-> D-glycerate + NAD+ | cytosol | 1.1.1.29 | (VPBB_RS12810 or WP_015297321.1) or (VPBB_RS12810 or WP_015297321.1) | -
Glycerate dehydrogenase (NADP) | H+ + 3-hydroxypyruvate + NADPH <-> D-glycerate + NADP+ | cytosol | 1.1.1.79, 1.1.1.81 | (WP_015297321.1 or VPBB_RS12810) or (WP_015297321.1 or VPBB_RS12810) | -
3-Phospho-D-glycerateNAD+ 2-oxidoreductase | 3-Phospho-D-glycerate + NAD+ <-> 3-phosphonatooxypyruvate(3-) + H+ + NADH | cytosol | 1.1.1.95 | 1211705.3.1711.peg | -
Phosphoserine Transaminase | 3-phosphonatooxypyruvate(3-) + L-glutamate -> 2-Oxoglutarate + O-Phospho-L-serine | cytosol | 2.6.1.52 | 1211705.3.1180_2.peg | -
Phosphoserine Phosphatase (L-Serine) | H2O + O-Phospho-L-serine -> phosphate + L-serine | cytosol | 3.1.3.3 | 1211705.3.2298_4.peg or 1211705.3.3073_4.peg or 1211705.3.3315_4.peg | -
glycine hydroxymethyltransferase | L-serine + 5,6,7,8-Tetrahydrofolate -> Glycine + H2O + 5,10-Methylenetetrahydrofolate | cytosol | - | 1211705.3.3763.peg or 1211705.3.691.peg | -
Serine racemase | L-serine <-> D-serine | cytosol | 5.1.1.10, 5.1.1.18 | VPBB_RS13910 or VPBB_RS19795 | -
d_Serine deaminase | D-serine -> Ammonium + Pyruvate | cytosol | 4.3.1.18 | VPBB_RS05970 or WP_015296575.1 | -